One subsystem of Lactobacillus_coryniformis_subsp_coryniformis_CECT_5711 (opencobra/cobratoolbox), a genome-scale metabolic model of Loigolactobacillus coryniformis: 9 reactions and 14 genes.

reaction | equation | compartment | EC | gene rule | PMID
alanine racemase | L-alanine ⇌ D-alanine | cytosol | 5.1.1.1 | g.25201.CDS.396 or (g.25201.CDS.2765 or g.25201.CDS.1840) | -
D-alanine--D-alanine ligase (EC 6.3.2.4) | ATP + 2 D-alanine → proton + hydrogenphosphate + ADP + D-Alanyl-D-alanine | cytosol | - | unknown gene | -
N-Acetyl-L-aspartate amidohydrolase | Water + N-acetyl-L-aspartate(2-) → acetate + L-aspartate(1-) | cytosol | 3.5.1.14, 3.5.1.15 | g.25201.CDS.1169 or g.25201.CDS.2555 | -
argininosuccinate synthase, reversible | ATP + L-aspartate(1-) + L-citrulline ⇌ proton + AMP + Diphosphate + N(omega)-(L-Arginino)succinate | cytosol | - | g.25201.CDS.1179 | -
argininosuccinate lyase | N(omega)-(L-Arginino)succinate ⇌ Fumarate + L-argininium(1+) | cytosol | 4.3.2.1 | g.25201.CDS.1252 | -
asparagine synthase (glutamine-hydrolysing) | Water + ATP + L-glutamine + L-aspartate(1-) → proton + AMP + Diphosphate + L-glutamate(1-) + L-asparagine | cytosol | 6.3.5.4 | g.25201.CDS.573 | -
L-Asparagine amidohydrolase Alanine and aspartate metabolism / Cyanoamino acid metabolism / Nitrogen metabolism EC:3.5.1.1 EC:3.5.1.38 | Water + L-asparagine → Ammonium + L-aspartate(1-) | cytosol | - | g.25201.CDS.2031 | -
asparagine synthetase | ATP + Ammonium + L-aspartate(1-) → proton + AMP + Diphosphate + L-asparagine | cytosol | 6.3.1.1, 6.3.5.4 | g.25201.CDS.2800 | -
aspartate transaminase | 2-Oxoglutarate + L-aspartate(1-) ⇌ L-glutamate(1-) + Oxaloacetate | cytosol | 2.6.1.1 | g.25201.CDS.462 or g.25201.CDS.1972 or g.25201.CDS.362 or g.25201.CDS.1660 | -

Subsystem: Alanine and aspartate metabolism